One subsystem of KBase model GCF_000013945.1, a genome-scale metabolic model of Leptospira borgpetersenii serovar Hardjo-bovis str. L550: 9 reactions and 6 genes.
The model file names no subsystems; reactions are grouped by the subsystem or pathway that their identifiers have in BiGG, VMH, KEGG or MetaCyc, so a group may be only a fragment of its pathway.

- D-Ribulose5-phosphate => Formate + H+ + 3-4-dihydroxy-2-butanone4-phosphate in the cytosol. D-ribulose 5-phosphate formate-lyase (L-3,4-dihydroxybutan-2-one 4-phosphate-forming) (EC 4.1.99.12), encoded by LBL_RS11890.
- 4--1-D-Ribitylamino-5-aminouracil + 3-4-dihydroxy-2-butanone4-phosphate <=> 2 H2O + Phosphate + H+ + 6-7-Dimethyl-8--1-D-ribityllumazine in the cytosol. 5-amino-6-(D-ribitylamino)uracil butanedionetransferase (EC 2.5.1.78), encoded by LBL_RS03495.
- H+ + 2 6-7-Dimethyl-8--1-D-ribityllumazine => Riboflavin + 4--1-D-Ribitylamino-5-aminouracil in the cytosol. 6,7-Dimethyl-8-(1-D-ribityl)lumazine:6,7-dimethyl-8-(1-D-ribityl)lumazine 2,3-butanediyltransferase (EC 2.5.1.9), encoded by LBL_RS11895.
- ATP + Riboflavin <=> ADP + FMN + H+ in the cytosol. ATP:riboflavin 5'-phosphotransferase (EC 2.7.1.26), encoded by LBL_RS13515.
- ATP + FMN => PPi + FAD in the cytosol. ATP:FMN adenylyltransferase (EC 2.7.7.2), encoded by LBL_RS13515.
- 3 H2O + GTP => PPi + Formate + 3 H+ + 2,5-Diamino-6-(5'-phosphoribosylamino)-4-pyrimidineone in the cytosol. GTP 7,8-8,9-dihydrolase (diphosphate-forming) (EC 3.5.4.25), encoded by LBL_RS11890.
- H2O + H+ + 2,5-Diamino-6-(5'-phosphoribosylamino)-4-pyrimidineone => NH3 + 5-Amino-6--5-phosphoribosylaminouracil in the cytosol. 2,5-Diamino-6-hydroxy-4-(5-phosphoribosylamino)-pyrimidine 2-aminohydrolase (EC 3.5.4.26), encoded by LBL_RS11900 and LBL_RS15830.
- NADP + 5-Amino-6--5-phosphoribitylaminouracil <=> NADPH + H+ + 5-Amino-6--5-phosphoribosylaminouracil in the cytosol. 5-amino-6-(5-phosphoribitylamino)uracil:NADP+ 1'-oxidoreductase (EC 1.1.1.193), encoded by LBL_RS11900 and LBL_RS15830.
- H2O + 5-Amino-6--5-phosphoribitylaminouracil => Phosphate + 4--1-D-Ribitylamino-5-aminouracil in the cytosol. pyrimidine phosphatase (EC 3.1.3.-, 3.1.3.104), no gene assigned.

Genes: LBL_RS11890, LBL_RS13515, LBL_RS03495, LBL_RS11895, LBL_RS11900, LBL_RS15830

Subsystem: Riboflavin metabolism